One subsystem of AGORA2 Escherichia coli 96 0939, a genome-scale metabolic model of Escherichia coli 96 0939, version 2.01: 3 reactions and 4 genes.

1. Octopamine hydro-lyase (deaminating)
   p-Hydroxyphenylethanolamine ⇌ (4-hydroxyphenyl)acetaldehyde + Ammonium  (cytosol)
   Genes: WP_000174589.1 or BE40_RS10705

2. NADH:trimethylamine-N-oxide oxidoreductase, irreversible
   FAD + H2O + trimethylamine → FADH2 + H+ + Trimethylamine N-oxide  (cytosol)
   Genes: BE40_RS13480 or BE40_RS19100

3. NADH:trimethylamine-N-oxide oxidorductase, irreversible
   2 H+ + NADH + Trimethylamine N-oxide → H2O + NAD+ + trimethylamine  (cytosol)
   Genes: BE40_RS19100 or BE40_RS13480

Subsystem: Primary amine metabolism